One subsystem of AGORA2 Bacillus thuringiensis serovar kurstaki str T03a001, a genome-scale metabolic model of Bacillus thuringiensis serovar kurstaki str T03a001, version 2.01: 6 reactions and 15 genes.

reaction | equation | compartment | EC | gene rule | PMID
3-Hydroxyphenylacetate,NADH:oxygen oxidoreductase (3-hydroxylating) | 3-Hydroxyphenylacetate + H+ + NADH + O2 -> (3,4-dihydroxyphenyl)acetate + H2O + NAD+ | cytosol | 1.14.13.3 | BTHUR0006_RS11940 | -
4-hydroxyphenylacetate,nadh[c]:oxygen oxidoreductase (3-hydroxylating) | 4-hydroxyphenylacetate + H+ + NADH + O2 -> (3,4-dihydroxyphenyl)acetate + H2O + NAD+ | cytosol | 1.14.13.3 | BTHUR0006_RS11940 | -
prephenate dehydrogenase | NAD+ + Prephenate -> 3-(4-hydroxyphenyl)pyruvate + CO2 + NADH | cytosol | 1.3.1.12 | 527023.3.5034_15.peg | -
4-Hydroxyphenylpyruvate:Oxygen Oxidoreductase | 3-(4-hydroxyphenyl)pyruvate + O2 -> CO2 + homogentisate | cytosol | 1.13.11.27 | BTHUR0006_RS01085 | -
Tyrosine Transaminase | 2-Oxoglutarate + L-tyrosine <-> 3-(4-hydroxyphenyl)pyruvate + L-glutamate | cytosol | 2.6.1.1, 2.6.1.5, 2.6.1.57, 2.6.1.9 | 527023.3.1274_21.peg or 527023.3.160_21.peg or 527023.3.3725_17_20.peg or 527023.3.3725_17_20.peg or 527023.3.3841_16_21.peg or 527023.3.3841_16_21.peg or 527023.3.4123_21.peg or 527023.3.4645_21.peg or 527023.3.4667_21.peg or 527023.3.4788_21.peg or 527023.3.4803_21.peg or 527023.3.5033_17_20.peg or 527023.3.5033_17_20.peg or 527023.3.5182_21.peg | -
PrephenateNADP+ oxidoreductase(decarboxylating) | NADP+ + Prephenate -> 3-(4-hydroxyphenyl)pyruvate + CO2 + NADPH | cytosol | 1.3.1.13 | BTHUR0006_RS13735 | -

Genes: BTHUR0006_RS01085, BTHUR0006_RS11940, 527023.3.5034_15.peg, BTHUR0006_RS13735, 527023.3.1274_21.peg, 527023.3.160_21.peg, 527023.3.3725_17_20.peg, 527023.3.3841_16_21.peg, 527023.3.4123_21.peg, 527023.3.4645_21.peg, 527023.3.4667_21.peg, 527023.3.4788_21.peg, 527023.3.4803_21.peg, 527023.3.5033_17_20.peg, 527023.3.5182_21.peg

Subsystem: Tyrosine metabolism